Pathway: Mismatch repair - Devosia sp. I507
KEGG pathway dei03430
Organism: Devosia sp. I507 (Prokaryotes > Bacteria > Alphaproteobacteria > Devosia)
Derived from the reference map by orthology, which does not show that the pathway is active here.
Class: Genetic Information Processing > Replication and repair

DNA mismatch repair (MMR) is a highly conserved biological pathway that plays a key role in maintaining genomic stability. MMR corrects DNA mismatches generated during DNA replication, thereby preventing mutations from becoming permanent in dividing cells. MMR also suppresses homologous recombination and was recently shown to play a role in DNA damage signaling. Defects in MMR are associated with genome-wide instability, predisposition to certain types of cancer including HNPCC, resistance to certain chemotherapeutic agents, and abnormalities in meiosis and sterility in mammalian systems. The Escherichia coli MMR pathway has been extensively studied and is well characterized. In E. coli, the mismatch-activated MutS-MutL-ATP complex licenses MutH to incise the nearest unmethylated GATC sequence. UvrD and an exonuclease generate a gap. This gap is filled by pol III and DNA ligase. The GATC sites are then methylated by Dam. Several human MMR proteins have been identified based on their homology to E. coli MMR proteins. These include human homologs of MutS and MutL. Although E. coli MutS and MutL proteins are homodimers, human MutS and MutL homologs are heterodimers. The role of hemimethylated dGATC sites as a signal for strand discrimination is not conserved from E. coli to human. Human MMR is presumed to be nick-directed in vivo, and is thought to discriminate daughter and template strands using a strand-specific nick.

Genes:
- C4375_14800: DNA ligase (NAD(+)) LigA [K01972; EC 6.5.1.2]
- C4375_18120: DNA polymerase III subunit alpha [K02337; EC 2.7.7.7]
- C4375_06790: DNA polymerase III subunit beta [K02338; EC 2.7.7.7]
- C4375_19545: DNA polymerase III subunit chi [K02339; EC 2.7.7.7]
- holA (C4375_08005): DNA polymerase III subunit delta [K02340; EC 2.7.7.7]
- C4375_17870: hypothetical protein [K02341; EC 2.7.7.7]
- C4375_07945: DNA polymerase III subunit epsilon [K02342; EC 2.7.7.7]
- C4375_04345: DNA polymerase III subunit gamma/tau [K02343; EC 2.7.7.7]
- C4375_02890: exodeoxyribonuclease VII large subunit [K03601; EC 3.1.11.6]
- C4375_03430: exodeoxyribonuclease VII small subunit [K03602; EC 3.1.11.6]
- C4375_14835: ATP-dependent DNA helicase [K03657; EC 5.6.2.4]
- C4375_18865: DNA methyltransferase [K06223; EC 2.1.1.72]
- recJ (C4375_18925): single-stranded-DNA-specific exonuclease [K07462; EC 3.1.-.-]
